One subsystem of M_xanthus_V3_hdca_efflux_Alone_C (BondonMickael/M_xanthus-E_coli-Predation), a genome-scale metabolic model of an organism or community that the file does not name: 8 reactions and 15 genes.
The model file names no subsystems; reactions are grouped by the subsystem or pathway that their identifiers have in BiGG, VMH, KEGG or MetaCyc, so a group may be only a fragment of its pathway.

reaction | equation | compartment | EC | gene rule | PMID
3-oxo-glutaryl-[acp] methyl ester synthase [c] | Malonyl-acp-methyl-ester + H+ + Malonyl-acyl-carrierprotein- <=> 3-Ketoglutaryl-ACP-methyl-ester + ACP + CO2 | cytosol | - | (MXAN_6401 and MXAN_4768 and MXAN_6395 and MXAN_5868 and MXAN_6400 and MXAN_2476 and MXAN_6396) or (MXAN_1814 and MXAN_2097) | -
3-oxo-glutaryl-[acp] methyl ester reductase | 3-Ketoglutaryl-ACP-methyl-ester + H+ + NADPH <=> 3-Hydroxyglutaryl-ACP-methyl-ester + NADP | cytosol | 1.1.1.100 | MXAN_4770 | -
RXN-11477 | 3-Hydroxyglutaryl-ACP-methyl-ester => Enoylglutaryl-ACP-methyl-esters + H2O | cytosol | 4.2.1.59 | MXAN_6393 and MXAN_4725 and MXAN_6397 | -
RXN-11478 | Enoylglutaryl-ACP-methyl-esters + H+ + NADPH <=> Glutaryl-ACP-methyl-esters + NADP | cytosol | 1.3.1.10 | MXAN_6034 | -
3-oxo-pimeloyl-[acp] methyl ester reductase | 3-Ketopimeloyl-ACP-methyl-esters + H+ + NADPH <=> 3-hydroxypimeloyl-ACP-methyl-esters + NADP | cytosol | 1.1.1.100 | MXAN_4770 or MXAN_4770 | -
RXN-11481 | 3-hydroxypimeloyl-ACP-methyl-esters => Enoylpimeloyl-ACP-methyl-esters + H2O | cytosol | 4.2.1.59 | MXAN_6393 and MXAN_4725 and MXAN_6397 | -
RXN-11482 | Enoylpimeloyl-ACP-methyl-esters + H+ + NADPH <=> Pimelyl-[acyl-carrier protein] methyl ester + NADP | cytosol | 1.3.1.10 | MXAN_6034 | -
biotin synthase [c] | 2 S-Adenosyl-L-methionine + L-Cysteine + Dethiobiotin => L-Alanine + BIOT + 2 5'-Deoxyadenosine + 2 L-Methionine | cytosol | 2.8.1.6 | MXAN_1257 | -

Subsystem: biotin biosynthesis I